MetaCyc:3-(4-hydroxyphenyl)pyruvate biosynthesis in an organism or community that the file does not name
Subsystem of Model Exported from COBRA Toolbox (emilpaulitz/PCM), a genome-scale metabolic model of an organism or community that the file does not name. It holds 10 reactions and 5 genes.

1. L-tyrosine:2-oxoglutarate aminotransferase (R00734_EXP_1), EC 2.6.1.1, 2.6.1.9
   alpha-Ketoglutarate, 2-Oxoglutarate + H+, proton + L-Tyrosine + 0.00417876 prot_P0DI07 → Glutamate + 3-(4-Hydroxyphenyl)pyruvate  (chloroplast)
   Genes: At1g71920

2. L-tyrosine:2-oxoglutarate aminotransferase (reversible) (R00734_REV_EXP_1), EC 2.6.1.1, 2.6.1.9
   Glutamate + 3-(4-Hydroxyphenyl)pyruvate + 0.0225682 prot_P0DI07 → alpha-Ketoglutarate, 2-Oxoglutarate + H+, proton + L-Tyrosine  (chloroplast)
   Genes: At1g71920

3. L-tyrosine:2-oxoglutarate aminotransferase (R00734_EXP_2), EC 2.6.1.1, 2.6.1.9
   alpha-Ketoglutarate, 2-Oxoglutarate + H+, proton + L-Tyrosine + 0.00456989 prot_Q9SIE1 → Glutamate + 3-(4-Hydroxyphenyl)pyruvate  (chloroplast)
   Genes: At2g22250

4. L-tyrosine:2-oxoglutarate aminotransferase (reversible) (R00734_REV_EXP_2), EC 2.6.1.1, 2.6.1.9
   Glutamate + 3-(4-Hydroxyphenyl)pyruvate + 0.0246806 prot_Q9SIE1 → alpha-Ketoglutarate, 2-Oxoglutarate + H+, proton + L-Tyrosine  (chloroplast)
   Genes: At2g22250

5. L-tyrosine:2-oxoglutarate aminotransferase (R00734_EXP_3), EC 2.6.1.1, 2.6.1.9
   alpha-Ketoglutarate, 2-Oxoglutarate + H+, proton + L-Tyrosine + 0.00446514 prot_P46248 → Glutamate + 3-(4-Hydroxyphenyl)pyruvate  (chloroplast)
   Genes: At4g31990

6. L-tyrosine:2-oxoglutarate aminotransferase (reversible) (R00734_REV_EXP_3), EC 2.6.1.1, 2.6.1.9
   Glutamate + 3-(4-Hydroxyphenyl)pyruvate + 0.0241149 prot_P46248 → alpha-Ketoglutarate, 2-Oxoglutarate + H+, proton + L-Tyrosine  (chloroplast)
   Genes: At4g31990

7. L-tyrosine:2-oxoglutarate aminotransferase (R00734_EXP_4), EC 2.6.1.1, 2.6.1.9
   alpha-Ketoglutarate, 2-Oxoglutarate + H+, proton + L-Tyrosine + 0.00417876 prot_B9DHD3 → Glutamate + 3-(4-Hydroxyphenyl)pyruvate  (chloroplast)
   Genes: At5g10330

8. L-tyrosine:2-oxoglutarate aminotransferase (reversible) (R00734_REV_EXP_4), EC 2.6.1.1, 2.6.1.9
   Glutamate + 3-(4-Hydroxyphenyl)pyruvate + 0.0225682 prot_B9DHD3 → alpha-Ketoglutarate, 2-Oxoglutarate + H+, proton + L-Tyrosine  (chloroplast)
   Genes: At5g10330

9. L-tyrosine:2-oxoglutarate aminotransferase (R00734_EXP_5), EC 2.6.1.1, 2.6.1.9
   alpha-Ketoglutarate, 2-Oxoglutarate + H+, proton + L-Tyrosine + 0.00438656 prot_P46644 → Glutamate + 3-(4-Hydroxyphenyl)pyruvate  (chloroplast)
   Genes: At5g11520

10. L-tyrosine:2-oxoglutarate aminotransferase (reversible) (R00734_REV_EXP_5), EC 2.6.1.1, 2.6.1.9
   Glutamate + 3-(4-Hydroxyphenyl)pyruvate + 0.0236905 prot_P46644 → alpha-Ketoglutarate, 2-Oxoglutarate + H+, proton + L-Tyrosine  (chloroplast)
   Genes: At5g11520

Genes: At1g71920, At2g22250, At4g31990, At5g10330, At5g11520